One subsystem of bin23.fa_assembly.RAST.mdl (vicru93/Community-scale-metabolic-modelling-in-AD), a genome-scale metabolic model of an organism or community that the file does not name: 11 reactions and 7 genes.
The model file names no subsystems; reactions are grouped by the subsystem or pathway that their identifiers have in BiGG, VMH, KEGG or MetaCyc, so a group may be only a fragment of its pathway.

1. L-Tyrosine:2-oxoglutarate aminotransferase, EC 2.6.1.1, 2.6.1.57, 2.6.1.5, 2.6.1.9
   2-Oxoglutarate + L-Tyrosine ⇌ L-Glutamate + p-hydroxyphenylpyruvate  (cytosol)
   Genes: (bin23.fa_assembly.RAST.CDS.2888 and bin23.fa_assembly.RAST.CDS.1934 and bin23.fa_assembly.RAST.CDS.2157_mRNA and bin23.fa_assembly.RAST.CDS.2157 and bin23.fa_assembly.RAST.CDS.2888_mRNA) or bin23.fa_assembly.RAST.CDS.1934
   Rhea 15096; KEGG R00734; MetaNetX MNXR105000

2. chorismate pyruvate-lyase (4-hydroxybenzoate-forming), EC 4.1.3.40
   Chorismate → 4-Hydroxybenzoate + Pyruvate  (cytosol)
   Rhea 16506, 16508; KEGG R01302; MetaNetX MNXR96711

3. all-trans-octaprenyl-diphosphate:4-hydroxybenzoate 3-octaprenyltransferase, EC 2.5.1.-, 2.5.1.39
   4-Hydroxybenzoate + Farnesylfarnesylgeraniol → 3-Octaprenyl-4-hydroxybenzoate + PPi + H+  (cytosol)
   Rhea 27783, 27785; KEGG R05615; MetaNetX MNXR100566

4. 3-octaprenyl-4-hydroxybenzoate carboxy-lyase, EC 4.1.1.-
   H+ + 3-Octaprenyl-4-hydroxybenzoate → CO2 + 2-Octaprenylphenol  (cytosol)
   Rhea 27781, 27779; KEGG R04986; MetaNetX MNXR102201

5. Chorismate hydroxymutase, EC 5.4.99.6, 5.4.4.2
   Chorismate → Isochorismate  (cytosol)
   Rhea 18988; KEGG R01717; MetaNetX MNXR100784

6. 2-succinyl-5-enolpyruvyl-6-hydroxy-3-cyclohexene-1-carboxylate synthase, EC 2.2.1.9
   Isochorismate + 2-Oxoglutarate + H+ → CO2 + 2-Succinyl-5-enolpyruvyl-6-hydroxy-3-cyclohexene-1-carboxylate  (cytosol)
   Rhea 25596, 25594; KEGG R08165; MetaNetX MNXR115179, MNXR104329

7. 2-succinyl-6-hydroxy-2,4-cyclohexadiene-1-carboxylate synthase, EC 4.2.99.20
   2-Succinyl-5-enolpyruvyl-6-hydroxy-3-cyclohexene-1-carboxylate → SHCHC + Pyruvate  (cytosol)
   Rhea 25600, 25598; KEGG R08166; MetaNetX MNXR122756, MNXR111742

8. (1R,6R)-6-hydroxy-2-succinylcyclohexa-2,4-diene-1-carboxylate hydrolyase (2-succinylbenzoate-forming), EC 4.2.1.113
   SHCHC → H2O + Succinylbenzoate  (cytosol)
   Rhea 10197, 10199; KEGG R04031; MetaNetX MNXR108605

9. O-Succinylbenzoate:CoA ligase (AMP-forming), EC 6.2.1.26
   Succinylbenzoate + ATP + CoA → PPi + AMP + H+ + Succinylbenzoyl-CoA  (cytosol)
   Rhea 17012, 17010; KEGG R04030; MetaNetX MNXR142014, MNXR104612

10. 4-(2-carboxyphenyl)-4-oxobutanoyl-CoA dehydratase (cyclizing), EC 4.1.3.36
   H+ + Succinylbenzoyl-CoA → H2O + 1,4-Dihydroxy-2-naphthoyl-CoA  (cytosol)
   Genes: bin23.fa_assembly.RAST.CDS.1250_mRNA and bin23.fa_assembly.RAST.CDS.1250
   Rhea 26565, 26563; KEGG R07263; MetaNetX MNXR142124, MNXR110946

11. S-adenosyl-L-methionine:3-(all-trans-octaprenyl)benzene-1,2-diol 2-O-methyltransferase, EC 2.1.1.222
   S-Adenosyl-L-methionine + 2-Octaprenyl-6-hydroxyphenol → S-Adenosyl-homocysteine + H+ + 2-Octaprenyl-6-methoxyphenol  (cytosol)
   Rhea 27773, 27771; KEGG R04988; MetaNetX MNXR102170

Genes: bin23.fa_assembly.RAST.CDS.2888, bin23.fa_assembly.RAST.CDS.1934, bin23.fa_assembly.RAST.CDS.2157_mRNA, bin23.fa_assembly.RAST.CDS.2157, bin23.fa_assembly.RAST.CDS.2888_mRNA, bin23.fa_assembly.RAST.CDS.1250_mRNA, bin23.fa_assembly.RAST.CDS.1250

Subsystem: Ubiquinone and other terpenoid-quinone biosynthesis